Geraniol degradation in Pluralibacter gergoviae
Subsystem of 61647.65 (emmamglass/ProbioticsAndWomensHealth), a genome-scale metabolic model of Pluralibacter gergoviae. It holds 4 reactions and 7 genes.
The model file names no subsystems; reactions are grouped by the subsystem or pathway that their identifiers have in BiGG, VMH, KEGG or MetaCyc, so a group may be only a fragment of its pathway.
Gene identifiers with a prefix, such as pge:LG71_05235, appear to be sequence matches in KEGG and can belong to other species.

reaction | equation | compartment | EC | gene rule | PMID
rxn07880_c: 7-methyl-3-oxo-6-octenoyl-CoA:acetyl-CoA C-acyltransferase | 7-Methyl-3-oxo-6-octenoyl-CoA + CoA <=> 5-Methylhex-4-enoyl-CoA + Acetyl-CoA | cytosol | 2.3.1.-, 2.3.1.16 | pge:LG71_05235 or pge:LG71_16100 or pge:LG71_11560 | -
rxn07884_c: 3-methylcrotonyl-CoA:acetyl-CoA C-acyltransferase | 5-Methyl-3-oxo-4-hexenoyl-CoA + CoA <=> Acetyl-CoA + Dimethylacryloyl-CoA | cytosol | 2.3.1.-, 2.3.1.16 | pge:LG71_05235 or pge:LG71_16100 or pge:LG71_11560 | -
rxn07882_c: 3-hydroxy-5-methylhex-4-enoyl-CoA hydro-lyase | (2E)-5-Methylhexa-2,4-dienoyl-CoA + H2O <=> 3-Hydroxy-5-methylhex-4-enoyl-CoA | cytosol | 4.2.1.-, 4.2.1.17 | pge:LG71_17835 or sei:SPC_4090 or pge:LG71_05240 or pge:LG71_11565 | -
rxn07883_c: 3-hydroxy-5-methylhex-4-enoyl-CoA:NAD+ oxidoreductase | NAD + 3-Hydroxy-5-methylhex-4-enoyl-CoA <=> 5-Methyl-3-oxo-4-hexenoyl-CoA + NADH + H+ | cytosol | 1.1.1.35 | sei:SPC_4090 or pge:LG71_05240 or pge:LG71_11565 | -

Genes: pge:LG71_05235, pge:LG71_16100, pge:LG71_11560, pge:LG71_17835, sei:SPC_4090, pge:LG71_05240, pge:LG71_11565